Cardiolipin Biosynthesis CL(20:2(11Z,14Z)/16:0/20:3(11Z,14Z,17Z)/20:3(11Z,14Z,17Z)) (SMP0661263)

Organism: Rattus norvegicus
Category: Metabolite Pathway / Metabolic
Propagated by homology from SMP0220

Summary
Cardiolipin (CL) is an important component of the inner mitochondrial membrane where it constitutes about 20% of the total lipid composition. It is essential for the optimal function of numerous enzymes that are involved in mitochondrial energy metabolism (Wikipedia). Cardiolipin biosynthesis occurs mainly in the mitochondria, but there also exists an alternative synthesis route for CDP-diacylglycerol that takes place in the endoplasmic reticulum. This second route may supplement this pathway. All membrane-localized enzymes are coloured dark green in the image. First, dihydroxyacetone phosphate (or glycerone phosphate) from glycolysis is used by the cytosolic enzyme glycerol-3-phosphate dehydrogenase [NAD(+)] to synthesize sn-glycerol 3-phosphate. Second, the mitochondrial outer membrane enzyme glycerol-3-phosphate acyltransferase esterifies an acyl-group to the sn-1 position of sn-glycerol 3-phosphate to form 1-acyl-sn-glycerol 3-phosphate (lysophosphatidic acid or LPA). Third, the enzyme 1-acyl-sn-glycerol-3-phosphate acyltransferase converts LPA into phosphatidic acid (PA or 1,2-diacyl-sn-glycerol 3-phosphate) by esterifying an acyl-group to the sn-2 position of the glycerol backbone. PA is then transferred to the inner mitochondrial membrane to continue cardiolipin synthesis. Fourth, magnesium-dependent phosphatidate cytidylyltransferase catalyzes the conversion of PA into CDP-diacylglycerol. Fifth, CDP-diacylglycerol--glycerol-3-phosphate 3-phosphatidyltransferase synthesizes phosphatidylglycerophosphate (PGP). Sixth, phosphatidylglycerophosphatase and protein-tyrosine phosphatase dephosphorylates PGP to form phosphatidylglycerol (PG). Last, cardiolipin synthase catalyzes the synthesis of cardiolipin by transferring a phosphatidyl group from a second CDP-diacylglycerol to PG. It requires a divalent metal cation cofactor.

References
PMID 15057822, PMID 22673903, PMID 15489334, PMID 15632090